Organism: Mus musculus
Category: Metabolic
Propagated by homology from PW019052

## Description
A triglyceride (TG, triacylglycerol, TAG, or triacylglyceride) is an ester derived from glycerol and three fatty acids. Triglycerides are the main constituents of body fat in humans and other animals, as well as vegetable fat. They are also present in the blood to enable the bidirectional transference of adipose fat and blood glucose from the liver, and are a major component of human skin oils. (Wikipedia) De novo biosynthesis of triglycerides is also known as the phosphatidic acid pathway, and it is mainly associated with the liver and adipose tissue. All membrane-localized enzymes are coloured dark green in the image. First, dihydroxyacetone phosphate (or glycerone phosphate) from glycolysis is used by the cytosolic enzyme glycerol-3-phosphate dehydrogenase [NAD(+)] to synthesize sn-glycerol 3-phosphate. Second, the mitochondrial outer membrane enzyme glycerol-3-phosphate acyltransferase esterifies an acyl-group to the sn-1 position of sn-glycerol 3-phosphate to form 1-acyl-sn-glycerol 3-phosphate (lysophosphatidic acid or LPA). The next three steps are localized to the endoplasmic reticulum membrane. The enzyme 1-acyl-sn-glycerol-3-phosphate acyltransferase converts LPA into phosphatidic acid (1,2-diacyl-sn-glycerol 3-phosphate) by esterifying an acyl-group to the sn-2 position of the glycerol backbone. Next, magnesium-dependent phosphatidate phosphatase catalyzes the conversion of phosphatidic acid into diacylglycerol. Last, the enzyme diacylglycerol O-acyltransferase synthesizes triacylglycerol from diacylglycerol and a fatty acyl-CoA.

## Reactions among these elements
1. Dihydroxyacetone phosphate + NADH => Glycerol 3-phosphate + NAD; catalyst: Glycerol-3-phosphate dehydrogenase [NAD(+)], cytoplasmic (Gpd1)
2. LysoPA(16:0/0:0) + Eicosapentaenoyl-CoA => Coenzyme A + PA(16:0/20:5(5Z,8Z,11Z,14Z,17Z)); catalyst: 1-Acyl-sn-glycerol-3-phosphate acyltransferase (Agpat2)
3. PA(16:0/20:5(5Z,8Z,11Z,14Z,17Z)) + Water => DG(16:0/20:5(5Z,8Z,11Z,14Z,17Z)/0:0) + Phosphate; catalyst: Phosphatidate phosphatase (Lpin1)
4. DG(16:0/20:5(5Z,8Z,11Z,14Z,17Z)/0:0) + cis-Vaccenoyl-CoA => TG(16:0/20:5(5Z,8Z,11Z,14Z,17Z)/18:1(11Z)) + Coenzyme A; catalyst: Diacylglycerol O-acyltransferase

## Proteins
Glycerol-3-phosphate dehydrogenase [NAD(+)], cytoplasmic (Gpd1, P13707)

## Metabolites
cis-Vaccenoyl-CoA; Coenzyme A; DG(16:0/20:5(5Z,8Z,11Z,14Z,17Z)/0:0); Dihydroxyacetone phosphate; Eicosapentaenoyl-CoA; Glycerol 3-phosphate; Hydrogen Ion; LysoPA(16:0/0:0); NAD; NADH; PA(16:0/20:5(5Z,8Z,11Z,14Z,17Z)); Phosphate; TG(16:0/20:5(5Z,8Z,11Z,14Z,17Z)/18:1(11Z)); Water

Pathway: De Novo Triacylglycerol Biosynthesis TG(16:0/20:5(5Z,8Z,11Z,14Z,17Z)/18:1(11Z)) (PW134607)